One subsystem of AGORA2 Escherichia coli P0301867 5, a genome-scale metabolic model of Escherichia coli P0301867 5, version 2.01: 3 reactions.

reaction | equation | compartment | EC | gene rule | PMID
7-alpha-hydroxysteroid dehydrogenase | Cholate + NAD+ <=> 3alpha,12alpha-Dihydroxy-7-oxo-5beta-cholanate + H+ + NADH | cytosol | - | - | -
7-alpha hydroxysteroid dehydrogenase, NAD+ dependent, cholate specific, periplasmatic | Cholate [periplasm] + NAD+ [cytosol] <=> 3alpha,12alpha-Dihydroxy-7-oxo-5beta-cholanate [periplasm] + H+ [cytosol] + NADH [cytosol] | several | - | - | -
7-alpha hydroxysteroid dehydrogenase, NAD+ dependent, chenodeoxycholate specific, periplasmatic | chenodeoxycholate [periplasm] + NAD+ [cytosol] <=> 7-Dehydrochenodeoxycholate [periplasm] + H+ [cytosol] + NADH [cytosol] | several | - | - | -

Subsystem: Bile acid metabolism